One subsystem of 2702.194 (emmamglass/bacterialvaginosis_interactions), a genome-scale metabolic model of Gardnerella vaginalis: 4 reactions and 1 gene.
The model file names no subsystems; reactions are grouped by the subsystem or pathway that their identifiers have in BiGG, VMH, KEGG or MetaCyc, so a group may be only a fragment of its pathway.
Identifiers like metg:HT051_02635 are KEGG genes, often of other species, which seem to stand in for this genome's matching genes.

reaction | equation | compartment | EC | gene rule | PMID
Glycochenodeoxycholate amidohydrolase | Glycochenodeoxycholate + H2O ⇌ Chenodiol + Glycine | cytosol | 3.5.1.24 | metg:HT051_02635 | -
Glycocholate amidohydrolase | Glycocholate + H2O ⇌ Cholate + Glycine | cytosol | 3.5.1.24 | metg:HT051_02635 | -
Taurocholate amidohydrolase | Taurocholate + H2O ⇌ Taurine + Cholate | cytosol | 3.5.1.24 | metg:HT051_02635 | -
chenodeoxycholoyltaurine amidohydrolase | Taurochenodeoxycholate + H2O ⇌ Taurine + Chenodiol | cytosol | 3.5.1.24, 3.5.1.74 | metg:HT051_02635 | -

Subsystem: Primary bile acid biosynthesis